One subsystem of SRR9205555.asm1 (Gibbons-Lab/2021_microbiome_course_data), a genome-scale metabolic model of an organism or community that the file does not name: 4 reactions and 3 genes.
The model file names no subsystems; reactions are grouped by the subsystem or pathway that their identifiers have in BiGG, VMH, KEGG or MetaCyc, so a group may be only a fragment of its pathway.

- Guanosine 3 phosphate + H2O <-> Guanosine + Phosphate in the cytosol. 3  nucleotidase  guanosine 3  phosphate (EC 3.1.3.6), encoded by k141_494_57.
- ATP + Deoxycytidine -> ADP + DCMP + H+ in the cytosol. Deoxycytidine kinase (EC 2.7.1.145, 2.7.1.213, 2.7.1.74), encoded by k141_136_10.
- ATP + N2-Formyl-N1-(5-phospho-D-ribosyl)glycinamide + L-Glutamine + H2O -> ADP + 2-(Formamido)-N1-(5-phospho-D-ribosyl)acetamidine + L-Glutamate + 2 H+ + Phosphate in the cytosol. Phosphoribosylformylglycinamidine synthase (EC 6.3.5.3), encoded by k141_618_13.
- 2 H2O + O2 + Urate -> Allantoin + CO2 + Hydrogen peroxide in the cytosol. Uricase (EC 1.7.3.3), no gene assigned.

Genes: k141_494_57, k141_136_10, k141_618_13

Subsystem: Nucleotides and nucleic acids